Nucleotide Salvage Pathway in Escherichia coli (genome 562.50637)
Subsystem of BiGGr 562_50637, a genome-scale metabolic model of Escherichia coli (genome 562.50637). It holds 150 reactions and 111 genes.
The model file names no subsystems; reactions are grouped by the subsystem or pathway that their identifiers have in BiGG, VMH, KEGG or MetaCyc, so a group may be only a fragment of its pathway.

reaction | equation | compartment | EC | gene rule | PMID
ADPribose diphosphatase | ADP-D-ribose(2-) + water → adenosine 5'-monophosphate(2-) + 2 hydron + D-ribofuranose 5-phosphate(2-) | cytosol | - | BPFPEAIK_00303 or BPFPEAIK_06415 | -
adentylate kinase (ITP) | adenosine 5'-monophosphate(2-) + ITP(4-) ⇌ ADP(3-) + IDP(3-) | cytosol | - | BPFPEAIK_02523 | -
nucleoside-diphosphate kinase (ATP:dGDP) | ATP(4-) + dGDP(3-) ⇌ ADP(3-) + dGTP(4-) | cytosol | 2.7.4.6 | BPFPEAIK_02523 or BPFPEAIK_05548 | -
nucleoside-diphosphate kinase (ATP:dUDP) | ATP(4-) + dUDP(3-) ⇌ ADP(3-) + dUTP(4-) | cytosol | 2.7.4.6 | BPFPEAIK_02523 or BPFPEAIK_05548 | -
nucleoside-diphosphate kinase (ATP:dADP) | ATP(4-) + dADP(3-) ⇌ ADP(3-) + dATP(4-) | cytosol | 2.7.4.6 | BPFPEAIK_02523 or BPFPEAIK_05548 | -
Ribonucleoside-diphosphate reductase (ADP) | Reduced thioredoxin + ADP(3-) → Oxidized thioredoxin + dADP(3-) + water | cytosol | - | (BPFPEAIK_05651 and (BPFPEAIK_05163 and BPFPEAIK_05166)) or (BPFPEAIK_00923 and (BPFPEAIK_05163 and BPFPEAIK_05166)) | -
deoxyadenylate kinase | ATP(4-) + 2'-deoxyadenosine 5'-monophosphate(2-) ⇌ ADP(3-) + dADP(3-) | cytosol | 2.7.4.11, 2.7.4.13, 2.7.4.3 | BPFPEAIK_02523 | -
UMP kinase | ATP(4-) + uridine 5'-monophosphate(2-) ⇌ ADP(3-) + UDP(3-) | cytosol | 2.7.4.14, 2.7.4.22, 2.7.4.4 | BPFPEAIK_03151 or BPFPEAIK_02114 | -
nucleoside-diphosphate kinase (ATP:dCDP) | ATP(4-) + dCDP(3-) ⇌ ADP(3-) + dCTP(4-) | cytosol | 2.7.4.6 | BPFPEAIK_02523 or BPFPEAIK_05548 | -
adenylate kinase | adenosine 5'-monophosphate(2-) + ATP(4-) ⇌ 2 ADP(3-) | cytosol | 2.7.4.3 | BPFPEAIK_02523 | -
nucleoside-diphosphate kinase (ATP:UDP) | ATP(4-) + UDP(3-) ⇌ ADP(3-) + UTP(4-) | cytosol | 2.7.4.6 | BPFPEAIK_02523 or BPFPEAIK_05548 | -
nucleoside-diphosphate kinase (ATP:CDP) | ATP(4-) + CDP(3-) ⇌ ADP(3-) + CTP(4-) | cytosol | 2.7.4.6 | BPFPEAIK_05548 or BPFPEAIK_02523 | -
nucleoside-diphosphate kinase (ATP:dTDP) | ATP(4-) + dTDP(3-) ⇌ ADP(3-) + dTTP(4-) | cytosol | 2.7.4.6 | BPFPEAIK_02523 or BPFPEAIK_05548 | -
deoxyguanylate kinase (dGMP:ATP) | ATP(4-) + 2'-deoxyguanosine 5'-monophosphate(2-) ⇌ ADP(3-) + dGDP(3-) | cytosol | 2.7.4.12, 2.7.4.13, 2.7.4.8 | BPFPEAIK_00701 | -
dTMP kinase | ATP(4-) + dTMP(2-) ⇌ ADP(3-) + dTDP(3-) | cytosol | 2.7.4.12, 2.7.4.13, 2.7.4.9 | BPFPEAIK_03497 | -
nucleoside-diphosphate kinase (ATP:GDP) | ATP(4-) + GDP(3-) ⇌ ADP(3-) + GTP(4-) | cytosol | 2.7.4.6 | BPFPEAIK_02523 or BPFPEAIK_05548 | -
adentylate kinase (GTP) | adenosine 5'-monophosphate(2-) + GTP(4-) ⇌ ADP(3-) + GDP(3-) | cytosol | 2.7.4.10, 2.7.4.4 | BPFPEAIK_02523 | -
cytidylate kinase (CMP) | ATP(4-) + cytidine 5'-monophosphate(2-) ⇌ ADP(3-) + CDP(3-) | cytosol | 2.7.4.14, 2.7.4.25 | BPFPEAIK_03151 | -
cytidylate kinase (dCMP) | ATP(4-) + 2'-deoxycytosine 5'-monophosphate(2-) ⇌ ADP(3-) + dCDP(3-) | cytosol | 2.7.4.13, 2.7.4.14, 2.7.4.25 | BPFPEAIK_03151 | -
guanylate kinase (GMP:ATP) | ATP(4-) + guanosine 5'-monophosphate(2-) ⇌ ADP(3-) + GDP(3-) | cytosol | 2.7.4.8 | BPFPEAIK_00701 | -
Ribonucleoside-diphosphate reductase (ADP) (glutaredoxin) | Glutaredoxin (reduced) + ADP(3-) → Glutaredoxin (oxidized) + dADP(3-) + water | cytosol | - | ((BPFPEAIK_05871 and BPFPEAIK_05873) and BPFPEAIK_03454) or (BPFPEAIK_03056 and (BPFPEAIK_05871 and BPFPEAIK_05873)) or ((BPFPEAIK_05871 and BPFPEAIK_05873) and BPFPEAIK_04322) | -
nucleoside-diphosphatase (GDP) | GDP(3-) + water → guanosine 5'-monophosphate(2-) + hydron + hydrogenphosphate | cytosol | 3.6.1.42, 3.6.1.5, 3.6.1.6 | BPFPEAIK_03619 or BPFPEAIK_00659 | -
5'-nucleotidase (GMP) | guanosine 5'-monophosphate(2-) + water → guanosine + hydrogenphosphate | cytosol | 3.1.3.5 | BPFPEAIK_05968 or BPFPEAIK_00306 or BPFPEAIK_03630 or BPFPEAIK_02793 | -
purine-nucleoside phosphorylase (Guanosine) | guanosine + hydrogenphosphate ⇌ guanine + alpha-D-ribose 1-phosphate(2-) | cytosol | 2.4.2.1, 2.4.2.15 | BPFPEAIK_01830 | -
guanine deaminase | guanine + water + hydron → ammonium + 7H-xanthine | cytosol | 3.5.4.3 | BPFPEAIK_06182 | -
xanthine phosphoribosyltransferase | 5-O-phosphonato-alpha-D-ribofuranosyl diphosphate(5-) + 7H-xanthine → diphosphate(3-) + 5'-xanthylate(2-) | cytosol | 2.4.2.22, 2.4.2.8 | BPFPEAIK_02227 | -
nicotinate-nucleotide adenylyltransferase | ATP(4-) + hydron + nicotinate D-ribonucleotide(2-) ⇌ deamido-NAD(2-) + diphosphate(3-) | cytosol | 2.7.7.1, 2.7.7.18 | BPFPEAIK_02746 | -
5'-nucleotidase (XMP) | water + 5'-xanthylate(2-) → hydrogenphosphate + xanthosine | cytosol | 3.1.3.5 | BPFPEAIK_05968 | -
Xanthosine hydrolase | water + xanthosine → D-ribofuranose + 7H-xanthine | cytosol | 3.2.2.1 | BPFPEAIK_01908 | -
xanthine dehydrogenase | water + NAD(1-) + 7H-xanthine → hydron + NADH(2-) + 7H-purine-2,6,8-triol | cytosol | 1.17.1.4 | BPFPEAIK_06155 and BPFPEAIK_06158 and BPFPEAIK_06159 | -
Adenosine deaminase | adenosine + water + hydron → inosine + ammonium | cytosol | 3.5.4.4 | BPFPEAIK_04277 | -
purine-nucleoside phosphorylase (Inosine) | inosine + hydrogenphosphate ⇌ hypoxanthine + alpha-D-ribose 1-phosphate(2-) | cytosol | 2.4.2.1, 2.4.2.15 | BPFPEAIK_01830 | -
hypoxanthine phosphoribosyltransferase (Hypoxanthine) | hypoxanthine + 5-O-phosphonato-alpha-D-ribofuranosyl diphosphate(5-) → IMP(2-) + diphosphate(3-) | cytosol | 2.4.2.8 | BPFPEAIK_02227 or BPFPEAIK_02050 | -
5'-nucleotidase (IMP) | water + IMP(2-) → inosine + hydrogenphosphate | cytosol | 3.1.3.5, 3.1.3.99 | BPFPEAIK_05968 or BPFPEAIK_00306 | -
insosine kinase | ATP(4-) + inosine → ADP(3-) + hydron + IMP(2-) | cytosol | 2.7.1.73 | BPFPEAIK_02528 | -
Deoxyadenosine deaminase | 2'-deoxyadenosine + water + hydron → 2'-deoxyinosine + ammonium | cytosol | 3.5.4.4 | BPFPEAIK_04277 | -
purine-nucleoside phosphorylase (Deoxyinosine) | 2'-deoxyinosine + hydrogenphosphate ⇌ 2-deoxy-alpha-D-ribose 1-phosphate(2-) + hypoxanthine | cytosol | 2.4.2.1, 2.4.2.4 | BPFPEAIK_01830 | -
deoxyuridine phosphorylase | 2'-deoxyuridine + hydrogenphosphate ⇌ 2-deoxy-alpha-D-ribose 1-phosphate(2-) + uracil | cytosol | - | BPFPEAIK_01828 or BPFPEAIK_01830 | -
thymidine phosphorylase | hydrogenphosphate + thymidine ⇌ 2-deoxy-alpha-D-ribose 1-phosphate(2-) + thymine | cytosol | 2.4.2.2, 2.4.2.4 | BPFPEAIK_01828 | -
purine-nucleoside phosphorylase (Deoxyadenosine) | 2'-deoxyadenosine + hydrogenphosphate ⇌ 2-deoxy-alpha-D-ribose 1-phosphate(2-) + adenine | cytosol | - | BPFPEAIK_01830 | -
purine-nucleoside phosphorylase (Deoxyguanosine) | 2'-deoxyguanosine + hydrogenphosphate ⇌ 2-deoxy-alpha-D-ribose 1-phosphate(2-) + guanine | cytosol | 2.4.2.1, 2.4.2.4 | BPFPEAIK_01830 | -
guanine phosphoribosyltransferase | guanine + 5-O-phosphonato-alpha-D-ribofuranosyl diphosphate(5-) → guanosine 5'-monophosphate(2-) + diphosphate(3-) | cytosol | 2.4.2.22, 2.4.2.7, 2.4.2.8 | BPFPEAIK_02050 or BPFPEAIK_02227 | -
purine-nucleoside phosphorylase (Adenosine) | adenosine + hydrogenphosphate ⇌ adenine + alpha-D-ribose 1-phosphate(2-) | cytosol | 2.4.2.1 | BPFPEAIK_01830 | -
adenine phosphoribosyltransferase | adenine + 5-O-phosphonato-alpha-D-ribofuranosyl diphosphate(5-) → adenosine 5'-monophosphate(2-) + diphosphate(3-) | cytosol | 2.4.2.7, 2.4.2.8 | BPFPEAIK_02512 | -
5'-nucleotidase (AMP) | adenosine 5'-monophosphate(2-) + water → adenosine + hydrogenphosphate | cytosol | 3.1.3.5 | BPFPEAIK_05968 or BPFPEAIK_03630 or BPFPEAIK_00306 or BPFPEAIK_02793 | -
adenosine kinase | adenosine + ATP(4-) → ADP(3-) + adenosine 5'-monophosphate(2-) + hydron | cytosol | 2.7.1.20, 2.7.1.74 | BPFPEAIK_02523 | -
AMP nucleosidase | adenosine 5'-monophosphate(2-) + water → adenine + D-ribofuranose 5-phosphate(2-) | cytosol | 3.2.2.4 | BPFPEAIK_04771 | -
adenine deaminase | adenine + water + hydron → hypoxanthine + ammonium | cytosol | 3.5.4.2 | BPFPEAIK_00751 | -
hypoxanthine dehydrogenase | water + hypoxanthine + NAD(1-) → hydron + NADH(2-) + 7H-xanthine | cytosol | 1.17.1.4 | BPFPEAIK_06155 and BPFPEAIK_06158 and BPFPEAIK_06159 | -
cytidine deaminase | cytidine + water + hydron → ammonium + uridine | cytosol | 3.5.4.5 | BPFPEAIK_05027 | -
pyrimidine-nucleoside phosphorylase (uracil) | hydrogenphosphate + uridine ⇌ alpha-D-ribose 1-phosphate(2-) + uracil | cytosol | 2.4.2.2, 2.4.2.3 | BPFPEAIK_01003 | -
purine-nucleoside phosphorylase (Xanthosine) | hydrogenphosphate + xanthosine ⇌ alpha-D-ribose 1-phosphate(2-) + 7H-xanthine | cytosol | 2.4.2.-, 2.4.2.1 | GAP | -
uracil phosphoribosyltransferase | 5-O-phosphonato-alpha-D-ribofuranosyl diphosphate(5-) + uracil → diphosphate(3-) + uridine 5'-monophosphate(2-) | cytosol | 2.4.2.9 | BPFPEAIK_05521 | -
5'-nucleotidase (UMP) | water + uridine 5'-monophosphate(2-) → hydrogenphosphate + uridine | cytosol | 3.1.3.5 | BPFPEAIK_05968 or BPFPEAIK_01815 or BPFPEAIK_02793 | -
uridine kinase (ATP:Uridine) | ATP(4-) + uridine → ADP(3-) + hydron + uridine 5'-monophosphate(2-) | cytosol | - | BPFPEAIK_04914 | -
deoxycytidine deaminase | 2'-deoxycytidine + water + hydron → 2'-deoxyuridine + ammonium | cytosol | 3.5.4.5 | BPFPEAIK_05027 | -
deoxyuridine kinase (ATP:Deoxyuridine) | ATP(4-) + 2'-deoxyuridine → ADP(3-) + dUMP(2-) + hydron | cytosol | 2.7.1.145, 2.7.1.21 | BPFPEAIK_03756 | -
thymidylate synthase | dUMP(2-) + (6R)-5,10-methylenetetrahydrofolate(2-) → dihydrofolate(2-) + dTMP(2-) | cytosol | 2.1.1.45 | BPFPEAIK_06090 | -
5'-nucleotidase (dTMP) | dTMP(2-) + water → hydrogenphosphate + thymidine | cytosol | 3.1.3.35, 3.1.3.5, 3.1.3.89 | BPFPEAIK_05968 or BPFPEAIK_01815 or BPFPEAIK_05238 or BPFPEAIK_03630 | -
thymidine kinase (ATP:thymidine) | ATP(4-) + thymidine → ADP(3-) + dTMP(2-) + hydron | cytosol | 2.7.1.145, 2.7.1.21 | BPFPEAIK_03756 | -
dCTP deaminase | dCTP(4-) + water + hydron → dUTP(4-) + ammonium | cytosol | 3.5.4.13 | BPFPEAIK_04913 | -
dUTP diphosphatase | dUTP(4-) + water → dUMP(2-) + hydron + diphosphate(3-) | cytosol | 3.6.1.-, 3.6.1.23, 3.6.1.9 | BPFPEAIK_00691 or BPFPEAIK_05184 | -
5'-nucleotidase (dUMP) | dUMP(2-) + water → 2'-deoxyuridine + hydrogenphosphate | cytosol | 3.1.3.5, 3.1.3.89 | BPFPEAIK_05968 or BPFPEAIK_01815 or BPFPEAIK_05238 or BPFPEAIK_03630 | -
Cytosine deaminase | cytosine + water + hydron → ammonium + uracil | cytosol | 3.5.4.1 | BPFPEAIK_02324 | -
dihydrouracil dehydrogenase (NAD) | 5,6-dihydrouracil + NAD(1-) ⇌ hydron + NADH(2-) + uracil | cytosol | 1.3.1.1 | BPFPEAIK_05031 and BPFPEAIK_05030 | -
3-aminoacrylate hydrolase | (Z)-3-aminoacrylate + water + hydron → 3-oxopropanoate + ammonium | cytosol | 3.5.1.- | BPFPEAIK_03309 | -
malonic semialdehyde reductase | hydron + 3-oxopropanoate + NADPH(4-) → 3-hydroxypropionate + NADP(3-) | cytosol | 1.1.1.-, 1.1.1.298 | BPFPEAIK_03307 or BPFPEAIK_04205 | -
Ribonucleoside-triphosphate reductase (ATP) (flavodoxin) | 2 Flavodoxin reduced + ATP(4-) + 2 hydron → 2 Flavodoxin semi oxidized + dATP(4-) + water | cytosol | - | (BPFPEAIK_01166 and BPFPEAIK_02810 and BPFPEAIK_01662 and BPFPEAIK_01660) or (BPFPEAIK_01166 and BPFPEAIK_06201 and BPFPEAIK_01662 and BPFPEAIK_01660) or (BPFPEAIK_02810 and BPFPEAIK_01662) or (BPFPEAIK_06201 and BPFPEAIK_01662) | -
Nucleoside triphosphate pyrophosphorylase (datp) | dATP(4-) + water → 2'-deoxyadenosine 5'-monophosphate(2-) + hydron + diphosphate(3-) | cytosol | 3.6.1.19, 3.6.1.9 | BPFPEAIK_04619 or BPFPEAIK_06013 | -
5'-nucleotidase (dAMP) | 2'-deoxyadenosine 5'-monophosphate(2-) + water → 2'-deoxyadenosine + hydrogenphosphate | cytosol | 3.1.3.5, 3.1.3.89 | BPFPEAIK_05968 or BPFPEAIK_05238 or BPFPEAIK_03630 | -
Ribonucleoside-triphosphate reductase (GTP) (flavodoxin) | 2 Flavodoxin reduced + GTP(4-) + 2 hydron → 2 Flavodoxin semi oxidized + dGTP(4-) + water | cytosol | - | (BPFPEAIK_01166 and BPFPEAIK_06201 and BPFPEAIK_01662 and BPFPEAIK_01660) or (BPFPEAIK_06201 and BPFPEAIK_01662) or (BPFPEAIK_01166 and BPFPEAIK_02810 and BPFPEAIK_01662 and BPFPEAIK_01660) or (BPFPEAIK_02810 and BPFPEAIK_01662) | -
Nucleoside triphosphate pyrophosphorylase (dgtp) | dGTP(4-) + water → 2'-deoxyguanosine 5'-monophosphate(2-) + hydron + diphosphate(3-) | cytosol | 3.6.1.-, 3.6.1.19, 3.6.1.9 | BPFPEAIK_02013 or BPFPEAIK_06013 | -
5'-nucleotidase (dGMP) | 2'-deoxyguanosine 5'-monophosphate(2-) + water → 2'-deoxyguanosine + hydrogenphosphate | cytosol | 3.1.3.5, 3.1.3.89 | BPFPEAIK_05968 or BPFPEAIK_05238 or BPFPEAIK_00306 or BPFPEAIK_03630 | -
Ribonucleoside-triphosphate reductase (CTP) (flavodoxin) | 2 Flavodoxin reduced + CTP(4-) + 2 hydron → 2 Flavodoxin semi oxidized + dCTP(4-) + water | cytosol | - | (BPFPEAIK_01166 and BPFPEAIK_02810 and BPFPEAIK_01662 and BPFPEAIK_01660) or (BPFPEAIK_01166 and BPFPEAIK_06201 and BPFPEAIK_01662 and BPFPEAIK_01660) or (BPFPEAIK_06201 and BPFPEAIK_01662) or (BPFPEAIK_02810 and BPFPEAIK_01662) | -
Nucleoside triphosphate pyrophosphorylase (dctp) | dCTP(4-) + water → 2'-deoxycytosine 5'-monophosphate(2-) + hydron + diphosphate(3-) | cytosol | 3.6.1.12, 3.6.1.65, 3.6.1.9 | BPFPEAIK_05184 or BPFPEAIK_06013 or BPFPEAIK_04475 | -
5'-nucleotidase (dCMP) | 2'-deoxycytosine 5'-monophosphate(2-) + water → 2'-deoxycytidine + hydrogenphosphate | cytosol | 3.1.3.5, 3.1.3.89 | BPFPEAIK_05968 or BPFPEAIK_05238 or BPFPEAIK_03630 | -
Ribonucleoside-triphosphate reductase (UTP) (flavodoxin) | 2 Flavodoxin reduced + 2 hydron + UTP(4-) → 2 Flavodoxin semi oxidized + dUTP(4-) + water | cytosol | - | (BPFPEAIK_01166 and BPFPEAIK_02810 and BPFPEAIK_01662 and BPFPEAIK_01660) or (BPFPEAIK_01166 and BPFPEAIK_06201 and BPFPEAIK_01662 and BPFPEAIK_01660) or (BPFPEAIK_02810 and BPFPEAIK_01662) or (BPFPEAIK_06201 and BPFPEAIK_01662) | -
Pyruvate Kinase (Anaerobic, CTP forming) | CDP(3-) + hydron + phosphonatoenolpyruvate → CTP(4-) + pyruvate | cytosol | 2.7.1.40 | BPFPEAIK_04604 | -
Nucleoside triphosphate pyrophosphorylase (ctp) | CTP(4-) + water → cytidine 5'-monophosphate(2-) + hydron + diphosphate(3-) | cytosol | 3.6.1.65, 3.6.1.8, 3.6.1.9 | BPFPEAIK_04475 or BPFPEAIK_06013 | -
5'-nucleotidase (CMP) | cytidine 5'-monophosphate(2-) + water → cytidine + hydrogenphosphate | cytosol | 3.1.3.5, 3.1.3.91 | BPFPEAIK_05968 or BPFPEAIK_02793 | -
cytidine kinase (GTP) | cytidine + GTP(4-) → cytidine 5'-monophosphate(2-) + GDP(3-) + hydron | cytosol | - | BPFPEAIK_04914 | -
CMP nucleosidase | cytidine 5'-monophosphate(2-) + water → cytosine + D-ribofuranose 5-phosphate(2-) | cytosol | 3.2.2.10 | - | -
Ribonucleoside-diphosphate reductase (GDP) (glutaredoxin) | Glutaredoxin (reduced) + GDP(3-) → Glutaredoxin (oxidized) + dGDP(3-) + water | cytosol | - | (BPFPEAIK_03056 and (BPFPEAIK_05871 and BPFPEAIK_05873)) or ((BPFPEAIK_05871 and BPFPEAIK_05873) and BPFPEAIK_03454) or ((BPFPEAIK_05871 and BPFPEAIK_05873) and BPFPEAIK_04322) | -
Ribonucleoside-diphosphate reductase (GDP) | Reduced thioredoxin + GDP(3-) → Oxidized thioredoxin + dGDP(3-) + water | cytosol | - | (BPFPEAIK_00923 and (BPFPEAIK_05163 and BPFPEAIK_05166)) or (BPFPEAIK_05651 and (BPFPEAIK_05163 and BPFPEAIK_05166)) | -
Pyruvate Kinase (Anaerobic, GTP forming) | GDP(3-) + hydron + phosphonatoenolpyruvate → GTP(4-) + pyruvate | cytosol | 2.7.1.40 | BPFPEAIK_04604 | -
uridine kinase (GTP:Uridine) | GTP(4-) + uridine → GDP(3-) + hydron + uridine 5'-monophosphate(2-) | cytosol | 2.7.1.48 | BPFPEAIK_04914 | -
Ap4A synthetase | 2 ATP(4-) + hydron → P(1),P(4)-bis(5'-adenosyl) tetraphosphate(4-) + diphosphate(3-) | cytosol | 2.7.7 | BPFPEAIK_01495 | -
Ap4A hydrolase | P(1),P(4)-bis(5'-adenosyl) tetraphosphate(4-) + water → 2 ADP(3-) + 2 hydron | cytosol | 3.6.1.41 | BPFPEAIK_01936 | -
Pyruvate Kinase (Anaerobic, UTP forming) | hydron + phosphonatoenolpyruvate + UDP(3-) → pyruvate + UTP(4-) | cytosol | 2.7.1.40 | BPFPEAIK_04604 | -
Nucleoside triphosphate pyrophosphorylase (utp) | water + UTP(4-) → hydron + diphosphate(3-) + uridine 5'-monophosphate(2-) | cytosol | 3.6.1.8, 3.6.1.9 | BPFPEAIK_06013 or BPFPEAIK_00133 | -
Pyruvate Kinase (Anaerobic, dTTP forming) | dTDP(3-) + hydron + phosphonatoenolpyruvate → dTTP(4-) + pyruvate | cytosol | - | BPFPEAIK_04604 | -
Nucleoside triphosphate pyrophosphorylase (dttp) | dTTP(4-) + water → dTMP(2-) + hydron + diphosphate(3-) | cytosol | 3.6.1.19, 3.6.1.9 | BPFPEAIK_06013 or BPFPEAIK_05184 or BPFPEAIK_00133 | -
pyrimidine oxygenase | hydron + NADH(2-) + dioxygen + uracil → NAD(1-) + ureidoperacrylic acid | cytosol | - | BPFPEAIK_03305 and BPFPEAIK_03313 | -
peroxyureidoacrylate hydrolase | water + ureidoperacrylic acid → carbamate + hydron + (Z)-3-aminoperacrylic acid | cytosol | 3.5.1.110 | BPFPEAIK_03311 | -
carbamate deaminase | carbamate + 2 hydron → carbon dioxide + ammonium | cytosol | 3.5.1.110, 4.2.1.104 | none (spontaneous) | -
dATP amine hydrolysis (spontaneous) | dATP(4-) + water + hydron → dITP(4-) + ammonium | cytosol | - | none (spontaneous) | -
Nucleoside triphosphate pyrophosphorylase (ditp) | dITP(4-) + water → 2'-deoxyinosine 5'-phosphate(2-) + hydron + diphosphate(3-) | cytosol | 3.6.1.-, 3.6.1.66 | BPFPEAIK_06291 | -
5'-nucleotidase (dIMP) | 2'-deoxyinosine 5'-phosphate(2-) + water → 2'-deoxyinosine + hydrogenphosphate | cytosol | - | BPFPEAIK_05968 or BPFPEAIK_05238 or BPFPEAIK_00306 or BPFPEAIK_03630 | -
ATP amine hydrolysis (spontaneous) | ATP(4-) + water + hydron → ITP(4-) + ammonium | cytosol | 3.5.4.17, 3.5.4.18 | none (spontaneous) | -
Nucleoside triphosphate pyrophosphorylase (itp) | water + ITP(4-) → hydron + IMP(2-) + diphosphate(3-) | cytosol | - | BPFPEAIK_06291 | -
GTP amine hydrolysis (spontaneous) | GTP(4-) + water + hydron → ammonium + XTP(4-) | cytosol | - | none (spontaneous) | -
Nucleoside triphosphate pyrophosphorylase (xtp) | water + XTP(4-) → hydron + diphosphate(3-) + 5'-xanthylate(2-) | cytosol | - | BPFPEAIK_06291 | -
nucleoside-triphosphatase (XTP) | water + XTP(4-) → hydron + hydrogenphosphate + XDP(3-) | cytosol | 3.6.1 | BPFPEAIK_01850 | -
nucleoside-triphosphatase (ITP) | water + ITP(4-) → hydron + IDP(3-) + hydrogenphosphate | cytosol | 3.6.1, 3.6.1.5 | BPFPEAIK_01543 or BPFPEAIK_01850 | -
nucleoside-triphosphatase (dITP) | dITP(4-) + water → 2'-deoxyinosine 5'-diphosphate(3-) + hydron + hydrogenphosphate | cytosol | - | BPFPEAIK_01850 | -
peroxyaminoacrylate reductase | NADH(2-) + (Z)-3-aminoperacrylic acid → (Z)-3-aminoacrylate + water + NAD(1-) | cytosol | - | BPFPEAIK_03310 | -
Nucleoside triphosphate pyrophosphorylase (gtp) | GTP(4-) + water → guanosine 5'-monophosphate(2-) + hydron + diphosphate(3-) | cytosol | - | BPFPEAIK_02013 or BPFPEAIK_06013 | -
Nucleoside triphosphate tripolyhydrolase | GTP(4-) + water → guanosine + triphosphate(4-) | cytosol | - | BPFPEAIK_02098 | -
guanosine kinase | ATP(4-) + guanosine → ADP(3-) + guanosine 5'-monophosphate(2-) + hydron | cytosol | 2.7.1.73 | BPFPEAIK_02528 | -
nucleoside-triphosphatase (GTP) | GTP(4-) + water → GDP(3-) + hydron + hydrogenphosphate | cytosol | 3.6.1.15, 3.6.1.5, 3.6.5.1 | BPFPEAIK_01543 or BPFPEAIK_01762 or BPFPEAIK_05940 or BPFPEAIK_06236 or BPFPEAIK_05070 or BPFPEAIK_00613 or BPFPEAIK_01561 | -
guanylate cyclase | GTP(4-) → 3',5'-cyclic GMP(1-) + diphosphate(3-) | cytosol | 4.6.1.1, 4.6.1.2 | - | -
3',5'-cyclic-nucleotide phosphodiesterase | 3',5'-cyclic GMP(1-) + water → guanosine 5'-monophosphate(2-) + hydron | cytosol | 3.1.4.17, 3.1.4.35 | BPFPEAIK_04111 | -
diguanylate cyclase | 2 GTP(4-) → c-di-GMP(2-) + 2 diphosphate(3-) | cytosol | - | BPFPEAIK_03911 or BPFPEAIK_04515 or BPFPEAIK_04200 or BPFPEAIK_03338 or BPFPEAIK_04112 or (((((((((((BPFPEAIK_04915 and BPFPEAIK_04916) and BPFPEAIK_04917) and BPFPEAIK_04918) and BPFPEAIK_02388) and BPFPEAIK_02389) and BPFPEAIK_02390) and BPFPEAIK_04736) and BPFPEAIK_04737) and BPFPEAIK_03909) and BPFPEAIK_03910) and BPFPEAIK_04113) | -
cytidine kinase (ATP) | ATP(4-) + cytidine → ADP(3-) + cytidine 5'-monophosphate(2-) + hydron | cytosol | 2.7.1.213, 2.7.1.48 | BPFPEAIK_04914 | -
nucleoside-triphosphatase (CTP) | CTP(4-) + water → CDP(3-) + hydron + hydrogenphosphate | cytosol | 3.6.1.15, 3.6.1.5 | BPFPEAIK_01543 | -
nucleoside-diphosphatase (CDP) | CDP(3-) + water → cytidine 5'-monophosphate(2-) + hydron + hydrogenphosphate | cytosol | 3.6.1.5, 3.6.1.6 | BPFPEAIK_00659 | -
Ribonucleoside-diphosphate reductase (CDP) | Reduced thioredoxin + CDP(3-) → Oxidized thioredoxin + dCDP(3-) + water | cytosol | - | (BPFPEAIK_00923 and (BPFPEAIK_05163 and BPFPEAIK_05166)) or (BPFPEAIK_05651 and (BPFPEAIK_05163 and BPFPEAIK_05166)) | -
Ribonucleoside-diphosphate reductase (CDP) (glutaredoxin) | Glutaredoxin (reduced) + CDP(3-) → Glutaredoxin (oxidized) + dCDP(3-) + water | cytosol | - | (BPFPEAIK_03056 and (BPFPEAIK_05871 and BPFPEAIK_05873)) or ((BPFPEAIK_05871 and BPFPEAIK_05873) and BPFPEAIK_03454) or ((BPFPEAIK_05871 and BPFPEAIK_05873) and BPFPEAIK_04322) | -
Nucleoside triphosphate tripolyhydrolase | dGTP(4-) + water → 2'-deoxyguanosine + triphosphate(4-) | cytosol | 3.1.5.1 | BPFPEAIK_02098 | -
Inosine hydrolase | water + inosine → hypoxanthine + D-ribofuranose | cytosol | 3.2.2.1, 3.2.2.2, 3.2.2.8 | BPFPEAIK_01908 | -
nucleoside-diphosphatase (UDP) | water + UDP(3-) → hydron + hydrogenphosphate + uridine 5'-monophosphate(2-) | cytosol | 3.1.3.2, 3.6.1.5, 3.6.1.6 | BPFPEAIK_00659 | -
Ribonucleoside-diphosphate reductase (UDP) | Reduced thioredoxin + UDP(3-) → Oxidized thioredoxin + dUDP(3-) + water | cytosol | - | (BPFPEAIK_00923 and (BPFPEAIK_05163 and BPFPEAIK_05166)) or ((BPFPEAIK_05163 and BPFPEAIK_05166) and BPFPEAIK_05651) | -
Ribonucleoside-diphosphate reductase (UDP) (glutaredoxin) | Glutaredoxin (reduced) + UDP(3-) → Glutaredoxin (oxidized) + dUDP(3-) + water | cytosol | - | (BPFPEAIK_03056 and (BPFPEAIK_05871 and BPFPEAIK_05873)) or ((BPFPEAIK_05871 and BPFPEAIK_05873) and BPFPEAIK_04322) or ((BPFPEAIK_05871 and BPFPEAIK_05873) and BPFPEAIK_03454) | -
Ap5A hydrolase | P(1),P(5)-bis(5'-adenosyl) pentaphosphate(5-) + water → ADP(3-) + ATP(4-) + 2 hydron | cytosol | 3.6.1.61 | BPFPEAIK_01936 | -
Nucleoside triphosphate pyrophosphorylase (atp) | ATP(4-) + water → adenosine 5'-monophosphate(2-) + hydron + diphosphate(3-) | cytosol | 3.6.1.8, 3.6.1.9 | BPFPEAIK_06013 or BPFPEAIK_03145 | -
adenylate cyclase | ATP(4-) → 3',5'-cyclic AMP(1-) + diphosphate(3-) | cytosol | 4.6.1.1 | BPFPEAIK_00963 | -
3',5'-cyclic-nucleotide phosphodiesterase | 3',5'-cyclic AMP(1-) + water → adenosine 5'-monophosphate(2-) + hydron | cytosol | 3.1.4.17, 3.1.4.53 | BPFPEAIK_04111 or BPFPEAIK_06412 or BPFPEAIK_06413 | -
Gp4G hydrolase | P(1),P(4)-bis(5'-guanosyl) tetraphosphate(4-) + water → 2 GDP(3-) + 2 hydron | cytosol | - | BPFPEAIK_01936 | -
nucleoside-triphosphatase (GTP) (periplasm) | GTP(4-) + water → GDP(3-) + hydron + hydrogenphosphate | periplasm | 3.6.1.15, 3.6.1.5, 3.6.5.1 | BPFPEAIK_03265 | -
5'-nucleotidase (dGMP) | 2'-deoxyguanosine 5'-monophosphate(2-) + water → 2'-deoxyguanosine + hydrogenphosphate | periplasm | 3.1.3.5, 3.1.3.89 | BPFPEAIK_01394 or BPFPEAIK_02535 | -
2',3'-cyclic-nucleotide phosphodiesterase (UMP) (periplasm) | 2',3'-cyclic UMP(1-) + water → 3'-UMP(2-) + hydron | periplasm | 3.1.4.16 | BPFPEAIK_01629 | -
3'-nucleotidase (UMP) (periplasm) | 3'-UMP(2-) + water → hydrogenphosphate + uridine | periplasm | 3.1.3.6 | BPFPEAIK_01629 or BPFPEAIK_02385 | -
2',3'-cyclic-nucleotide phosphodiesterase (CMP) (periplasm) | 2',3'-cyclic CMP(1-) + water → 3'-CMP(2-) + hydron | periplasm | 3.1.4.16 | BPFPEAIK_01629 | -
3'-nucleotidase (CMP) (periplasm) | 3'-CMP(2-) + water → cytidine + hydrogenphosphate | periplasm | 3.1.3.6 | BPFPEAIK_01629 or BPFPEAIK_02385 or BPFPEAIK_02385 | -
2',3'-cyclic-nucleotide phosphodiesterase (GMP) (periplasm) | 2',3'-cyclic GMP(1-) + water → guanosine 3'-monophosphate(2-) + hydron | periplasm | 3.1.4.16 | BPFPEAIK_01629 | -
3'-nucleotidase (GMP) (periplasm) | guanosine 3'-monophosphate(2-) + water → guanosine + hydrogenphosphate | periplasm | 3.1.3.6 | BPFPEAIK_01629 or BPFPEAIK_02385 | -
5'-nucleotidase (XMP) | water + 5'-xanthylate(2-) → hydrogenphosphate + xanthosine | periplasm | 3.1.3.5 | BPFPEAIK_01394 or BPFPEAIK_02535 | -
5'-nucleotidase (dUMP) | dUMP(2-) + water → 2'-deoxyuridine + hydrogenphosphate | periplasm | 3.1.3.5, 3.1.3.89 | BPFPEAIK_02535 or BPFPEAIK_01394 | -
5'-nucleotidase (UMP) | water + uridine 5'-monophosphate(2-) → hydrogenphosphate + uridine | periplasm | 3.1.3.5 | BPFPEAIK_01394 or BPFPEAIK_02535 or BPFPEAIK_02385 | -
5'-nucleotidase (dCMP) | 2'-deoxycytosine 5'-monophosphate(2-) + water → 2'-deoxycytidine + hydrogenphosphate | periplasm | 3.1.3.5, 3.1.3.89 | BPFPEAIK_02535 or BPFPEAIK_01394 | -
5'-nucleotidase (CMP) | cytidine 5'-monophosphate(2-) + water → cytidine + hydrogenphosphate | periplasm | 3.1.3.5, 3.1.3.91 | BPFPEAIK_02535 or BPFPEAIK_01394 or BPFPEAIK_02385 | -
5'-nucleotidase (dTMP) | dTMP(2-) + water → hydrogenphosphate + thymidine | periplasm | 3.1.3.35, 3.1.3.5, 3.1.3.89 | BPFPEAIK_01394 or BPFPEAIK_02535 | -
5'-nucleotidase (dAMP) | 2'-deoxyadenosine 5'-monophosphate(2-) + water → 2'-deoxyadenosine + hydrogenphosphate | periplasm | 3.1.3.5, 3.1.3.89 | BPFPEAIK_02535 or BPFPEAIK_01394 | -
5'-nucleotidase (AMP) | adenosine 5'-monophosphate(2-) + water → adenosine + hydrogenphosphate | periplasm | 3.1.3.5 | BPFPEAIK_02535 or BPFPEAIK_01394 or BPFPEAIK_02385 | -
5'-nucleotidase (GMP) | guanosine 5'-monophosphate(2-) + water → guanosine + hydrogenphosphate | periplasm | 3.1.3.5 | BPFPEAIK_02535 or BPFPEAIK_01394 or BPFPEAIK_02385 | -
5'-nucleotidase (dIMP) (periplasm) | 2'-deoxyinosine 5'-phosphate(2-) + water → 2'-deoxyinosine + hydrogenphosphate | periplasm | - | BPFPEAIK_02535 or BPFPEAIK_01394 | -
2',3'-cyclic-nucleotide phosphodiesterase (AMP) (periplasm) | 2',3'-cyclic AMP(1-) + water → 3'-AMP(2-) + hydron | periplasm | 3.1.4.16 | BPFPEAIK_01629 | -
3'-nucleotidase (AMP) (periplasm) | 3'-AMP(2-) + water → adenosine + hydrogenphosphate | periplasm | 3.1.3.6 | BPFPEAIK_01629 or BPFPEAIK_02385 | -
5'-nucleotidase (IMP) | water + IMP(2-) → inosine + hydrogenphosphate | periplasm | 3.1.3.5, 3.1.3.99 | BPFPEAIK_02535 or BPFPEAIK_01394 | -
linear diguanylate phosphodiesterase | pGpG(3-) + water → 2 guanosine 5'-monophosphate(2-) + hydron | cytosol | - | BPFPEAIK_03829 | -

Genes: BPFPEAIK_04914, BPFPEAIK_02227, BPFPEAIK_02050, BPFPEAIK_02523, BPFPEAIK_05548, BPFPEAIK_01003, BPFPEAIK_01828, BPFPEAIK_01830, BPFPEAIK_03619, BPFPEAIK_00659, BPFPEAIK_02013, BPFPEAIK_06013, BPFPEAIK_02098, BPFPEAIK_05651, BPFPEAIK_05163, BPFPEAIK_05166, BPFPEAIK_00923, BPFPEAIK_06090, BPFPEAIK_03756, BPFPEAIK_02528, BPFPEAIK_05968, BPFPEAIK_01815, BPFPEAIK_02793, BPFPEAIK_05238, BPFPEAIK_03630, BPFPEAIK_03151, BPFPEAIK_02114, BPFPEAIK_05521, BPFPEAIK_00306, BPFPEAIK_02512, BPFPEAIK_04277, BPFPEAIK_00751, BPFPEAIK_06182, BPFPEAIK_00701, BPFPEAIK_03497, BPFPEAIK_00303, BPFPEAIK_06415, BPFPEAIK_04771, BPFPEAIK_05184, BPFPEAIK_04475, BPFPEAIK_03145, BPFPEAIK_00133, BPFPEAIK_05027, BPFPEAIK_04913, BPFPEAIK_02324, BPFPEAIK_02746, BPFPEAIK_01936, BPFPEAIK_00963, BPFPEAIK_01543, BPFPEAIK_01762, BPFPEAIK_05940, BPFPEAIK_06236, BPFPEAIK_05070, BPFPEAIK_00613, BPFPEAIK_01561, BPFPEAIK_03265, BPFPEAIK_01394, BPFPEAIK_02535, BPFPEAIK_03056, BPFPEAIK_05871, BPFPEAIK_05873, BPFPEAIK_03454, BPFPEAIK_04322, BPFPEAIK_01629, BPFPEAIK_02385, BPFPEAIK_06291, BPFPEAIK_01908, BPFPEAIK_04619, BPFPEAIK_06155, BPFPEAIK_06158, BPFPEAIK_06159, BPFPEAIK_00691, BPFPEAIK_04111, BPFPEAIK_06412, BPFPEAIK_06413, BPFPEAIK_01850, BPFPEAIK_05031, BPFPEAIK_05030, BPFPEAIK_03911, BPFPEAIK_04515, BPFPEAIK_04200, BPFPEAIK_03338, BPFPEAIK_04112, BPFPEAIK_04915, BPFPEAIK_04916, BPFPEAIK_04917, BPFPEAIK_04918, BPFPEAIK_02388, BPFPEAIK_02389, BPFPEAIK_02390, BPFPEAIK_04736, BPFPEAIK_04737, BPFPEAIK_03909, BPFPEAIK_03910, BPFPEAIK_04113, BPFPEAIK_03309, BPFPEAIK_03829, BPFPEAIK_01166, BPFPEAIK_02810, BPFPEAIK_01662, BPFPEAIK_01660, BPFPEAIK_06201, BPFPEAIK_03307, BPFPEAIK_04205, BPFPEAIK_04604, BPFPEAIK_03311, BPFPEAIK_01495, BPFPEAIK_03310, BPFPEAIK_03305, BPFPEAIK_03313, GAP